L-ornithine biosynthesis II in an organism or community that the file does not name
Subsystem of azospira_genomic (mishakula-group/community_sampling), a genome-scale metabolic model of an organism or community that the file does not name. It holds 3 reactions and 2 genes.
The model file names no subsystems; reactions are grouped by the subsystem or pathway that their identifiers have in BiGG, VMH, KEGG or MetaCyc, so a group may be only a fragment of its pathway.

reaction | equation | compartment | EC | gene rule | PMID
ATP:L-glutamate 5-phosphotransferase | ATP0 [oryzae_c] + L-Glutamate0 [oryzae_c] + 0.01 oryzae_GLU5K_oryzae_c upper bound [fraction_reaction] <-> ADP0 [oryzae_c] + L-Glutamyl 5-phosphate0 [oryzae_c] + 0.01 oryzae_GLU5K_oryzae_c lower bound [fraction_reaction] | several | 2.7.2.11 | oryzae_NC_016616_1_169325_170437 | -
L-glutamate-5-semialdehyde:NADP+ 5-oxidoreductase (phosphorylating) | H+0 [oryzae_c] + NADPH0 [oryzae_c] + L-Glutamyl 5-phosphate0 [oryzae_c] + 0.01 oryzae_G5DHx_oryzae_c lower bound [fraction_reaction] -> Phosphate0 [oryzae_c] + NADP0 [oryzae_c] + L-Glutamate5-semialdehyde0 [oryzae_c] | several | 1.2.1.41 | oryzae_NC_016616_1_1276654_1275404 | -
(S)-4-Amino-5-oxopentanoate:NADP+ 5-oxidoreductase | NADPH0 [oryzae_c] + L-Glutamyl 1-phosphate0 [oryzae_c] + 0.01 oryzae_rxn02990_oryzae_c0_oryzae_c lower bound [fraction_reaction] -> Phosphate0 [oryzae_c] + NADP0 [oryzae_c] + L-Glutamate1-semialdehyde0 [oryzae_c] | several | 1.2.1.41 | oryzae_NC_016616_1_1276654_1275404 | -

Genes: oryzae_NC_016616_1_169325_170437, oryzae_NC_016616_1_1276654_1275404